target_model_Cluster16_t1pks_otherks_t2pks (kaist-sbml/gem): Pyrimidine metabolism
Organism: an organism or community that the file does not name
7 reactions and 21 genes.

1. polyribonucleotide:phosphate uridylyltransferase (R00438)
   Phosphate <=> RNA + UDP  (cytoplasm)
   Genes: SAP1_RS13205

2. polyribonucleotide:phosphate cytidylyltransferase (R00440)
   Phosphate <=> CDP + RNA  (cytoplasm)
   Genes: SAP1_RS13205

3. CTP:RNA cytidylyltransferase (DNA-directed); (R00442)
   Diphosphate <=> CTP + RNA  (cytoplasm)
   Genes: SAP1_RS35415 or SAP1_RS25640 or SAP1_RS25450 or SAP1_RS25455 or SAP1_RS02740

4. UTP:RNA uridylyltransferase (R00443)
   Diphosphate <=> UTP + RNA  (cytoplasm)
   Genes: SAP1_RS35415 or SAP1_RS25640 or SAP1_RS25450 or SAP1_RS25455 or SAP1_RS02740

5. dCDP nucleotidohydrolase (R01667)
   H2O + dCDP <=> Phosphate + dCMP + H+  (cytoplasm)
   Genes: SAP1_RS12205 or SAP1_RS02140 or SAP1_RS01540

6. deoxythymidine triphosphate:DNA deoxynucleotidyltransferase (DNA-directed) (R00378)
   Diphosphate <=> DNA + dTTP  (cytoplasm)
   Genes: SAP1_RS33195 or SAP1_RS17455 or SAP1_RS22390 or SAP1_RS23950 or SAP1_RS32140 or SAP1_RS35140 or SAP1_RS33790 or SAP1_RS11310 or SAP1_RS31720 or SAP1_RS24025 or SAP1_RS33785 or SAP1_RS35985

7. Deoxycytidine triphosphate:DNA deoxynucleotidyltransferase (DNA-directed) (R00377)
   Diphosphate <=> dCTP + DNA  (cytoplasm)
   Genes: SAP1_RS33195 or SAP1_RS17455 or SAP1_RS22390 or SAP1_RS23950 or SAP1_RS32140 or SAP1_RS35140 or SAP1_RS33790 or SAP1_RS11310 or SAP1_RS31720 or SAP1_RS24025 or SAP1_RS33785 or SAP1_RS35985

Genes: SAP1_RS13205, SAP1_RS12205, SAP1_RS02140, SAP1_RS01540, SAP1_RS33195, SAP1_RS17455, SAP1_RS22390, SAP1_RS23950, SAP1_RS32140, SAP1_RS35140, SAP1_RS33790, SAP1_RS11310, SAP1_RS31720, SAP1_RS24025, SAP1_RS33785, SAP1_RS35985, SAP1_RS35415, SAP1_RS25640, SAP1_RS25450, SAP1_RS25455, SAP1_RS02740